SRR9205593.asm1 (Gibbons-Lab/2021_microbiome_course_data): Central Metabolism
Organism: an organism or community that the file does not name
7 reactions and 9 genes.
The model file names no subsystems; reactions are grouped by the subsystem or pathway that their identifiers have in BiGG, VMH, KEGG or MetaCyc, so a group may be only a fragment of its pathway.

reaction | equation | compartment | EC | gene rule | PMID
1,3-propanediol dehydrogenase | 3-Hydroxypropanal + H+ + NADH ⇌ 1,3-Propanediol + NAD+ | cytosol | 1.1.1.202 | k141_28_29 | -
Isobutyryl-CoA mutase | Butanoyl-CoA ⇌ Isobutyryl-CoA | cytosol | 5.4.99.13 | k141_47_47 | -
Inositol 2-dehydrogenase | Myo-Inositol + NAD+ → 2-Inosose + H+ + NADH | cytosol | 1.1.1.18 | k141_113_104 | -
3-oxoacid CoA-transferase (Succinyl-CoA: acetoacetate) | Acetoacetate + Succinyl-CoA ⇌ Acetoacetyl-CoA + Succinate | cytosol | 2.8.3.5 | k141_67_193 | -
Fumarate reductase / succinate dehydrogenase (irreversible) (periplasmic, membrane potential dissipating) | 2 H+ [periplasm] + Menaquinone 8 [cytosol] + Succinate [cytosol] → Fumarate [cytosol] + 2 H+ [cytosol] + Menaquinol 8 [cytosol] | several | - | k141_85_47 or (k141_113_1 and k141_113_2 and k141_113_3) | -
Pyruvate,phosphate dikinase. | ATP + Phosphate + Pyruvate → AMP + H+ + Phosphoenolpyruvate + Diphosphate | cytosol | 2.7.9.1 | k141_92_16 | -
Vinylacetyl-CoA Delta-isomerase | Vinylacetyl-CoA ⇌ Crotonoyl-CoA | cytosol | 5.3.3.3 | - | -

Genes: k141_28_29, k141_85_47, k141_113_1, k141_113_2, k141_113_3, k141_47_47, k141_113_104, k141_67_193, k141_92_16